Ralstonia solanacearum GMI1000 (ModelSEED/ProjectNotebooks): Vitamin B6 metabolism
Organism: Ralstonia pseudosolanacearum GMI1000
9 reactions and 8 genes.
The model file names no subsystems; reactions are grouped by the subsystem or pathway that their identifiers have in BiGG, VMH, KEGG or MetaCyc, so a group may be only a fragment of its pathway.

1. O-Phospho-4-hydroxy-L-threonine phospho-lyase (adding water), EC 4.2.3.1
   H2O + 4-(Phosphonooxy)-threonine → Phosphate + H+ + 4-Hydroxy-L-threonine  (cytosol)
   Genes: peg_1328

2. O-Phospho-4-hydroxy-L-threonine:2-oxoglutarate aminotransferase, EC 2.6.1.52
   2-Oxoglutarate + 4-(Phosphonooxy)-threonine ⇌ L-Glutamate + 2-Oxo-3-hydroxy-4-phosphobutanoate  (cytosol)
   Genes: peg_903

3. 4-phospho-D-erythronate:NAD+ 2-oxidoreductase, EC 1.1.1.290
   NAD + 4-Phosphoerythronate ⇌ NADH + H+ + 2-Oxo-3-hydroxy-4-phosphobutanoate  (cytosol)
   Genes: GAP

4. NAD-dependent threonine 4-phosphate dehydrogenase, EC 1.1.1.262
   NAD + 4-(Phosphonooxy)-threonine ⇌ NADH + H+ + 2-Amino-3-oxo-4-phosphonooxybutyrate  (cytosol)
   Genes: peg_517

5. rxn05116
   H+ + 2-Amino-3-oxo-4-phosphonooxybutyrate → 3-Amino-2-oxopropyl phosphate + CO2  (cytosol)
   Genes: none (spontaneous)

6. pyridoxine 5'-phosphate synthase, EC 2.6.99.2
   3-Amino-2-oxopropyl phosphate + 1-deoxy-D-xylulose5-phosphate → Phosphate + 2 H+ + 2 H2O + Pyridoxine phosphate  (cytosol)
   Genes: peg_1066

7. Pyridoxine 5-phosphate:oxygen oxidoreductase (deaminating), EC 1.4.3.5
   O2 + Pyridoxine phosphate → H2O2 + Pyridoxal phosphate  (cytosol)
   Genes: peg_767 or peg_4118

8. Pyridoxamine-5'-phosphate:oxygen oxidoreductase (deaminating), EC 1.4.3.5
   Pyridoxamine phosphate + O2 + H2O → H2O2 + NH3 + Pyridoxal phosphate  (cytosol)
   Genes: peg_767 or peg_4118

9. D-erythrose 4-phosphate:NAD+ oxidoreductase, EC 1.2.1.72
   NAD + D-Erythrose4-phosphate + H2O ⇌ NADH + 2 H+ + 4-Phosphoerythronate  (cytosol)
   Genes: peg_2749